Purine catabolism in Streptococcus mutans TCI 196
Subsystem of AGORA2 Streptococcus mutans TCI 196, a genome-scale metabolic model of Streptococcus mutans TCI 196, version 2.01. It holds 17 reactions and 19 genes.

1. 5aizc decarboxylase (5AIZCDC), EC 4.1.1.21
   5-amino-1-(5-phospho-D-ribosyl)imidazole-4-carboxylate + H+ → 5-amino-1-(5-phospho-D-ribosyl)imidazole + CO2  (cytosol)
   Genes: (K9M_RS0100260 and K9M_RS0100255) or K9M_RS0100260 or K9M_RS0100255

2. 5-Hydroxyisourate amidohydrolase (5HISAH)
   5-Hydroxyisourate + H2O ⇌ 5-Hydroxy-2-oxo-4-ureido-2,5-dihydro-1H-imidazole-5-carboxylate + H+  (cytosol)
   Genes: WP_002265059.1 or K9M_RS0105400

3. Adenosine Deaminase (ADA), EC 3.5.4.4
   Adenosine + H2O + H+ → Inosine + Ammonium  (cytosol)
   Genes: K9M_RS0105780 or WP_002267283.1

4. Purine-Nucleoside Phosphorylase (Inosine) (PUNP5), EC 2.4.2.1, 2.4.2.15
   Inosine + phosphate ⇌ Hypoxanthine + alpha-D-Ribose 1-phosphate  (cytosol)
   Genes: (K9M_RS0105485 or K9M_RS0105475) or (WP_002284288.1 or WP_025990645.1)

5. Purine-Nucleoside Phosphorylase (Deoxyinosine) (PUNP6), EC 2.4.2.1, 2.4.2.4
   Deoxyinosine + phosphate ⇌ 2-Deoxy-D-ribose 1-phosphate + Hypoxanthine  (cytosol)
   Genes: (K9M_RS0105485 or K9M_RS0105475) or (WP_025990645.1 or WP_002284288.1)

6. Purine-Nucleoside Phosphorylase (Deoxyadenosine) (PUNP2), EC 2.4.2.1
   2-deoxyadenosine + phosphate ⇌ 2-Deoxy-D-ribose 1-phosphate + Adenine  (cytosol)
   Genes: (K9M_RS0105485 or K9M_RS0105475) or (WP_025990645.1 or WP_002284288.1)

7. Purine-Nucleoside Phosphorylase (Deoxyguanosine) (PUNP4), EC 2.4.2.1, 2.4.2.4
   Deoxyguanosine + phosphate ⇌ 2-Deoxy-D-ribose 1-phosphate + Guanine  (cytosol)
   Genes: (K9M_RS0105485 or K9M_RS0105475) or (WP_002284288.1 or WP_025990645.1)

8. Guanine Deaminase (GUAD), EC 3.5.4.3
   Guanine + H2O + H+ → Ammonium + Xanthine  (cytosol)
   Genes: WP_002267283.1 or K9M_RS0105780

9. Xanthine hydrolysis (XNTHNH)
   H2O + Xanthine ⇌ 5-Ureido-4-imidazole carboxylate + H+  (cytosol)
   Genes: K9M_RS0105425

10. 5-Ureido-4-imidazole carboxylate hydrolase (UICH)
   5-Ureido-4-imidazole carboxylate + H2O + 2 H+ ⇌ 4-Amino-5-imidazolecarboxylic acid + CO2 + Ammonium  (cytosol)
   Genes: K9M_RS0101070 or WP_002262731.1

11. Xanthine phosphoribosyltransferase, reversible (XPPTr), EC 2.4.2.22, 2.4.2.8
   Diphosphate + Xanthosine 5-phosphate ⇌ 5-Phospho-alpha-D-ribose 1-diphosphate + Xanthine  (cytosol)
   Genes: hpt or K9M_RS0100060

12. Purine-Nucleoside Phosphorylase (Guanosine) (PUNP3), EC 2.4.2.1, 2.4.2.15
   Guanosine + phosphate ⇌ Guanine + alpha-D-Ribose 1-phosphate  (cytosol)
   Genes: (K9M_RS0105485 or K9M_RS0105475) or (WP_025990645.1 or WP_002284288.1)

13. Purine nucleoside:orthophosphate ribosyltransferase (PNSDOPRT)
   Nebularine + phosphate ⇌ Purine + alpha-D-Ribose 1-phosphate  (cytosol)
   Genes: WP_002284288.1 or WP_025990645.1

14. Urate-3-ribonucleoside:orthophosphate D-ribosyltransferase (URNRT)
   phosphate + Urate-3-ribonucleoside ⇌ alpha-D-Ribose 1-phosphate + Urate  (cytosol)
   Genes: WP_002262219.1 or K9M_RS0105030

15. N-Formiminoglycine hydroxylase (FGLYH)
   N-Formimidoylglycine ⇌ 4-Imidazolone + H2O + H+  (cytosol)
   Genes: K9M_RS0105425

16. 5-Nucleotidase (IMP) (NTD11), EC 3.1.3.5, 3.1.3.99
   H2O + IMP → Inosine + phosphate  (cytosol)
   Genes: K9M_RS0105395 or WP_019313642.1

17. Ureidoglycine aminohydrolase (URDGLYAH), EC 3.5.3.26
   H2O + Ureidoglycine ⇌ Ammonium + (-)-Ureidoglycolate  (cytosol)
   Genes: K9M_RS0101070 or WP_002262731.1

Genes: K9M_RS0100260, K9M_RS0100255, WP_002265059.1, K9M_RS0105400, K9M_RS0105780, WP_002267283.1, K9M_RS0105425, K9M_RS0105395, WP_019313642.1, WP_002284288.1, WP_025990645.1, K9M_RS0105485, K9M_RS0105475, K9M_RS0101070, WP_002262731.1, WP_002262219.1, K9M_RS0105030, hpt, K9M_RS0100060